Membrane Lipid Metabolism in an organism or community that the file does not name
Subsystem of GintestinalisAssemblageEP15 (maureencarey/paradigm), a genome-scale metabolic model of an organism or community that the file does not name. It holds 12 reactions and 3 genes.
The model file names no subsystems; reactions are grouped by the subsystem or pathway that their identifiers have in BiGG, VMH, KEGG or MetaCyc, so a group may be only a fragment of its pathway.

- 3-Oxooctadecanoyl-CoA + CoA -> Acetyl-CoA + Palmitoyl-CoA (n-C16:0CoA) in the cytoplasm. Acetyl-CoA acyltransferase (hexadecanoyl-CoA), (r), encoded by GLP15_1917-t26_1-p1.
- Acetyl-CoA + Butanoyl-CoA -> 3-Oxohexanoyl-CoA + CoA in the cytoplasm. Acetyl-CoA C-acyltransferase (butanoyl-CoA) (r) (EC 2.3.1.9, 2.3.1.16), encoded by GLP15_1917-t26_1-p1.
- Acetyl-CoA + Hexanoyl-CoA (n-C6:0CoA) -> 3-Oxooctanoyl-CoA + CoA in the cytoplasm. Acetyl-CoA C-acyltransferase (hexanoyl-CoA) (r) (EC 2.3.1.9), encoded by GLP15_1917-t26_1-p1.
- Acetyl-CoA + Propanoyl-CoA -> 3-Ocopentanoyl-CoA + CoA in the cytoplasm. Acetyl-CoA C-acyltransferase (3-oxovaleryl-CoA), encoded by GLP15_1917-t26_1-p1.
- 2 Acetyl-CoA -> Acetoacetyl-CoA + CoA in the cytoplasm. Acetyl-CoA C-acetyltransferase (EC 2.3.1.9), encoded by GLP15_1917-t26_1-p1.
- Acetyl-CoA + ATP + Bicarbonate -> ADP + H+ + Malonyl CoA C24H33N7O19P3S + Phosphate in the cytoplasm. Acetyl-CoA carboxylase (EC 6.4.1.2), encoded by GLP15_184-t26_1-p1 or GLP15_2297-t26_1-p1.
- Acyl carrier protein + Malonyl CoA C24H33N7O19P3S -> CoA + Malonyl-[acyl-carrier protein] in the cytoplasm. Malonyl-CoA-ACP transacylase (EC 2.3.1.85, 2.3.1.86, 2.3.1.0, 2.3.1.-, 2.3.1.39), no gene assigned.
- Acetyl-CoA + Octanoyl-CoA (n-C8:0CoA) -> 3-Oxodecanoyl-CoA + CoA in the cytoplasm. Acetyl-CoA C-acyltransferase (octanoyl-CoA) (r) (EC 2.3.1.9, 2.3.1.16), encoded by GLP15_1917-t26_1-p1.
- Acetyl-CoA + Decanoyl-CoA (n-C10:0CoA) -> 3-Oxododecanoyl-CoA + CoA in the cytoplasm. Acetyl-CoA C-acyltransferase (decanoyl-CoA) (r) (EC 2.3.1.9), encoded by GLP15_1917-t26_1-p1.
- Acetyl-CoA + Dodecanoyl-CoA (n-C12:0CoA) -> 3-Oxotetradecanoyl-CoA + CoA in the cytoplasm. Acetyl-CoA C-acyltransferase (dodecanoyl-CoA) (r) (EC 2.3.1.9, 2.3.1.16), encoded by GLP15_1917-t26_1-p1.
- Acetyl-CoA + Tetradecanoyl-CoA (n-C14:0CoA) -> 3-Oxohexadecanoyl-CoA + CoA in the cytoplasm. Acetyl-CoA C-acyltransferase (tetradecanoyl-CoA) (r) (EC 2.3.1.9, 2.3.1.155, 2.3.1.16), encoded by GLP15_1917-t26_1-p1.
- Acyl carrier protein + Acetyl-CoA -> Acetyl-ACP + CoA in the cytoplasm. Acetyl-CoA ACP transacylase (EC 2.3.1.85, 2.3.1.86, 2.3.1.180, 2.3.1.41, 2.3.1.179, 2.3.1.-, 2.3.1.38), no gene assigned.

Genes: GLP15_1917-t26_1-p1, GLP15_184-t26_1-p1, GLP15_2297-t26_1-p1